One subsystem of AGORA2 Salmonella enterica subsp enterica serovar Gallinarum str 287 91, a genome-scale metabolic model of Salmonella enterica subsp enterica serovar Gallinarum str 287 91, version 2.01: 11 reactions and 2 genes.

- 5-Aminosalicylic Acid (Mesalamine) + Acetyl-CoA -> N-Acetyl-5-Aminosalicylic Acid + Coenzyme A in the cytosol. 5-aminosalicylic acid acetylation, encoded by 550538.5.1643_48.peg.
- Chloramphenicol [periplasm] + proton [cytosol] + Nicotinamide adenine dinucleotide phosphate - reduced [cytosol] <-> Water [cytosol] + Nicotinamide adenine dinucleotide phosphate [cytosol] + Nitrosochloramphenicol [periplasm]. Chloramphenicol Microbiota nitroreduction, periplasmatic, no gene assigned.
- 4 proton [cytosol] + 0.5 O2 [cytosol] + Ubiquinol-8 [cytosol] -> Water [cytosol] + 4 proton [periplasm] + Ubiquinone-8 [cytosol]. Cytochrome Cbb3 oxidase (Ubiquinol), periplasmatic, no gene assigned.
- Clonazepam [periplasm] + 3 proton [cytosol] + 3 Nicotinamide adenine dinucleotide phosphate - reduced [cytosol] <-> 7-Aminoclonazepam [periplasm] + 2 Water [cytosol] + 3 Nicotinamide adenine dinucleotide phosphate [cytosol]. Clonazepam Microbiota nitroreduction, periplasmatic, no gene assigned.
- 5-Fluorocytosine + Water + proton -> 5-Fluorouracil + Ammonium in the cytosol. Cytosine Deaminase (5-Fluorocytosine), encoded by 550538.5.3418.peg.
- ATP [cytosol] + Water [cytosol] + potassium [periplasm] -> ADP [cytosol] + proton [periplasm] + potassium [cytosol] + hydrogenphosphate [cytosol]. H+/K+ Gastric/Non-Gastric P-ATPase And ABC ATPase, periplasmatic (EC 3.6.3.10, 3.6.3.12), no gene assigned.
- Acetyl-CoA + Isoniazid <-> N-Acetylisoniazid + Coenzyme A in the cytosol. 5-aminosalicylic acid acetylation, encoded by 550538.5.1643_48.peg.
- 3 proton [periplasm] + 3 Nicotinamide adenine dinucleotide phosphate - reduced [cytosol] + Nitrazepam, Benzalin, Neozepam [periplasm] <-> 7-Amino Nitrozepam [periplasm] + 2 Water [periplasm] + 3 Nicotinamide adenine dinucleotide phosphate [cytosol]. Nitrazepam Microbiota nitroreduction, periplasmatic, no gene assigned.
- 2-Demethylmenaquinol 8 [cytosol] + selenate [periplasm] -> 2-Demethylmenaquinone 8 [cytosol] + Water [periplasm] + selenite [periplasm]. Selenate reductase (2-demethylmenaquinone), periplasmatic, no gene assigned.
- Menaquinol 8 [cytosol] + selenate [periplasm] -> Water [periplasm] + Menaquinone 8 [cytosol] + selenite [periplasm]. Selenate reductase (Menaquinol), periplasmatic, no gene assigned.
- 2 proton [periplasm] + Nicotinamide adenine dinucleotide - reduced [cytosol] + Nicotinamide adenine dinucleotide phosphate [cytosol] -> 2 proton [cytosol] + Nicotinamide adenine dinucleotide [cytosol] + Nicotinamide adenine dinucleotide phosphate - reduced [cytosol]. NAD(P) transhydrogenase, periplasmatic (EC 1.6.1.1), no gene assigned.

Subsystem: Drug metabolism